Fischerella-sp-NIES-3754 (paromita98/RECONSTRUCTION-OF-GENOME-SCALE-METABOLIC-MODEL): (5Z)-dodecenoate biosynthesis II
Organism: an organism or community that the file does not name
57 reactions and 4 genes.

1. Dodecanoyl-[acyl-carrier protein]:malonyl-CoA C-acyltransferase(decarboxylating, oxoacyl- and enoyl-reducing) (rxn05324_c0), EC 1.3.1.9
   H+ + NADH + (2E)-Dodecenoyl-[acp] -> NAD + Dodecanoyl-ACP  (cytosol)
   Genes: NZ_AP017305_1_5526272_5525502
   KEGG R04724; MetaNetX MNXR109080

2. dodecanoyl-[acyl-carrier-protein]:malonyl-[acyl-carrier-protein] C-acyltransferase (decarboxylating) (rxn05345_c0), EC 2.3.1.179, 2.3.1.41
   H+ + Dodecanoyl-ACP + Malonyl-acyl-carrierprotein- -> CO2 + 3-oxotetradecanoyl-acp + ACP  (cytosol)
   Genes: NZ_AP017305_1_3548703_3549665 or NZ_AP017305_1_521563_522789
   KEGG R04726; MetaNetX MNXR109082

3. (3R)-3-Hydroxytetradecanoyl-[acyl-carrier-protein]:NADP+ oxidoreductase (rxn05342_c0), EC 1.1.1.100
   NADP + HMA <-> H+ + NADPH + 3-oxotetradecanoyl-acp  (cytosol)
   Genes: NZ_AP017305_1_1519689_1518958
   KEGG R04566; MetaNetX MNXR94944

4. (3R)-3-Hydroxybutanoyl-[acyl-carrier-protein] hydro-lyase (rxn05329_c0), EC 4.2.1.59, 4.2.1.58, 4.2.1.60, 4.2.1.61
   (R)-3-Hydroxybutanoyl-[acyl-carrier protein] -> H2O + But-2-enoyl-[acyl-carrier protein]  (cytosol)
   KEGG R04428; MetaNetX MNXR94886

5. Butyryl-[acyl-carrier protein]:malonyl-CoA C-acyltransferase(decarboxylating, oxoacyl- and enoyl-reducing) (rxn05322_c0), EC 1.3.1.9
   H+ + NADH + But-2-enoyl-[acyl-carrier protein] -> NAD + Butyryl-ACP  (cytosol)
   Genes: NZ_AP017305_1_5526272_5525502
   KEGG R04429; MetaNetX MNXR108883

6. butyryl-[acyl-carrier protein]:malonyl-[acyl-carrier-protein] C-acyltransferase (decarboxylating) (rxn05346_c0), EC 2.3.1.179, 2.3.1.41
   H+ + Butyryl-ACP + Malonyl-acyl-carrierprotein- -> CO2 + 3-Oxohexanoyl-[acp] + ACP  (cytosol)
   Genes: NZ_AP017305_1_3548703_3549665 or NZ_AP017305_1_521563_522789
   KEGG R04952; MetaNetX MNXR109245

7. (3R)-3-Hydroxyhexanoyl-[acyl-carrier-protein]:NADP+ oxidoreductase (rxn05337_c0), EC 1.1.1.100
   NADP + D-3-Hydroxyhexanoyl-[acp] <-> H+ + NADPH + 3-Oxohexanoyl-[acp]  (cytosol)
   Genes: NZ_AP017305_1_1519689_1518958
   KEGG R04953; MetaNetX MNXR94952

8. 3-hydroxyacyl-[acyl-carrier-protein] dehydratase (n-C4:0) (rxn07981_c0), EC 4.2.1.59, 4.2.1.58, 4.2.1.60, 4.2.1.61
   (R)-3-Hydroxyacyl-[acyl-carrier protein] <-> H2O + But-2-enoyl-[acyl-carrier protein]  (cytosol)

9. (3R)-3-Hydroxybutanoyl-[acyl-carrier-protein] hydro-lyase (rxn05330_c0), EC 4.2.1.59, 4.2.1.58, 4.2.1.60, 4.2.1.61
   D-3-Hydroxyhexanoyl-[acp] <-> H2O + (2E)-Hexenoyl-[acp]  (cytosol)
   KEGG R04954; MetaNetX MNXR94887

10. Hexanoyl-[acyl-carrier protein]:malonyl-CoA C-acyltransferase(decarboxylating, oxoacyl- and enoyl-reducing) (rxn05326_c0), EC 1.3.1.9
   H+ + NADH + (2E)-Hexenoyl-[acp] -> NAD + Hexanoyl-ACP  (cytosol)
   Genes: NZ_AP017305_1_5526272_5525502
   KEGG R04955; MetaNetX MNXR109246

11. hexanoyl-[acyl-carrier protein]:malonyl-[acyl-carrier-protein] C-acyltransferase (decarboxylating) (rxn05350_c0), EC 2.3.1.179, 2.3.1.41
   H+ + Hexanoyl-ACP + Malonyl-acyl-carrierprotein- -> CO2 + 3-oxooctanoyl-acp + ACP  (cytosol)
   Genes: NZ_AP017305_1_3548703_3549665 or NZ_AP017305_1_521563_522789
   KEGG R04957; MetaNetX MNXR109248

12. (3R)-3-Hydroxyoctanoyl-[acyl-carrier-protein]:NADP+ oxidoreductase (rxn05341_c0), EC 1.1.1.100
   NADP + (R)-3-Hydroxyoctanoyl-[acyl-carrier protein] <-> H+ + NADPH + 3-oxooctanoyl-acp  (cytosol)
   Genes: NZ_AP017305_1_1519689_1518958
   KEGG R04536; MetaNetX MNXR94953

13. (3R)-3-Hydroxypalmitoyl-[acyl-carrier-protein] hydro-lyase (rxn05332_c0), EC 4.2.1.59, 4.2.1.58, 4.2.1.60, 4.2.1.61
   R-3-hydroxypalmitoyl-acyl-carrierprotein- <-> H2O + (2E)-Hexadecenoyl-[acp]  (cytosol)
   KEGG R04544; MetaNetX MNXR94881

14. Hexadecanoyl-[acyl-carrier protein]:malonyl-CoA C-acyltransferase(decarboxylating, oxoacyl- and enoyl-reducing) (rxn05328_c0), EC 1.3.1.9
   H+ + NADH + (2E)-Hexadecenoyl-[acp] -> NAD + hexadecanoyl-acp  (cytosol)
   Genes: NZ_AP017305_1_5526272_5525502
   KEGG R04969; MetaNetX MNXR109258

15. trans hexadecenoyl-[acp] reductase (rxn08392_c0), EC 1.3.1.9
   H+ + NADH + (2E)-Hexadecenoyl-[acp] -> NAD + Palmitoyl-ACP  (cytosol)
   Genes: NZ_AP017305_1_5526272_5525502

16. 3-oxoacyl-[acyl-carrier-protein] synthase (n-C18:0) (rxn08001_c0), EC 2.3.1.179, 2.3.1.41
   H+ + Malonyl-acyl-carrierprotein- + Palmitoyl-ACP -> CO2 + ACP + 3-Oxooctadecanoyl-[acyl-carrier protein]  (cytosol)
   Genes: NZ_AP017305_1_521563_522789

17. 3-oxoacyl-[acyl-carrier-protein] reductase (n-C18:0) (rxn07992_c0), EC 1.1.1.100
   H+ + NADPH + 3-Oxooctadecanoyl-[acyl-carrier protein] <-> NADP + R-3-Hydroxyoctadecanoyl-acyl-carrierprotein-  (cytosol)
   Genes: NZ_AP017305_1_1519689_1518958

18. 3-hydroxyacyl-[acyl-carrier-protein] dehydratase (n-C18:0) (rxn07979_c0), EC 4.2.1.59, 4.2.1.58, 4.2.1.60, 4.2.1.61
   R-3-Hydroxyoctadecanoyl-acyl-carrierprotein- -> H2O + trans-octadec-2-enoyl-[acyl-carrier protein]  (cytosol)
   KEGG R07764; MetaNetX MNXR94883

19. (3R)-3-Hydroxybutanoyl-[acyl-carrier-protein] hydro-lyase (rxn05334_c0), EC 4.2.1.59, 4.2.1.58, 4.2.1.60, 4.2.1.61
   (R)-3-Hydroxyoctanoyl-[acyl-carrier protein] -> H2O + (2E)-Octenoyl-[acp]  (cytosol)
   KEGG R04537; MetaNetX MNXR94888

20. Octanoyl-[acyl-carrier protein]:malonyl-CoA C-acyltransferase(decarboxylating, oxoacyl- and enoyl-reducing) (rxn05325_c0), EC 1.3.1.9
   H+ + NADH + (2E)-Octenoyl-[acp] -> NAD + Octanoyl-ACP  (cytosol)
   Genes: NZ_AP017305_1_5526272_5525502
   KEGG R04958; MetaNetX MNXR109249

21. Octanoyl-[acyl-carrier protein]:malonyl-[acyl-carrier-protein] C-acyltransferase (decarboxylating) (rxn05343_c0), EC 2.3.1.179, 2.3.1.41
   H+ + Octanoyl-ACP + Malonyl-acyl-carrierprotein- -> CO2 + 3-oxodecanoyl-acp + ACP  (cytosol)
   Genes: NZ_AP017305_1_3548703_3549665 or NZ_AP017305_1_521563_522789
   KEGG R04960; MetaNetX MNXR109251

22. (3R)-3-Hydroxydecanoyl-[acyl-carrier-protein]:NADP+ oxidoreductase (rxn05338_c0), EC 1.1.1.100
   H+ + NADPH + 3-oxodecanoyl-acp -> NADP + (R)-3-Hydroxydecanoyl-[acyl-carrier protein]  (cytosol)
   Genes: NZ_AP017305_1_1519689_1518958
   KEGG R04534; MetaNetX MNXR94941

23. (3R)-3-Hydroxybutanoyl-[acyl-carrier-protein] hydro-lyase (rxn05333_c0), EC 4.2.1.59, 4.2.1.58, 4.2.1.60, 4.2.1.61
   (R)-3-Hydroxydecanoyl-[acyl-carrier protein] <-> H2O + (2E)-Decenoyl-[acp]  (cytosol)
   KEGG R04535; MetaNetX MNXR94876

24. Decanoyl-[acyl-carrier protein]:malonyl-CoA C-acyltransferase(decarboxylating, oxoacyl- and enoyl-reducing) (rxn05327_c0), EC 1.3.1.9
   H+ + NADH + (2E)-Decenoyl-[acp] -> NAD + Decanoyl-ACP  (cytosol)
   Genes: NZ_AP017305_1_5526272_5525502
   KEGG R04961; MetaNetX MNXR109252

25. Decanoyl-[acyl-carrier protein]:malonyl-[acyl-carrier-protein] C-acyltransferase (decarboxylating) (rxn05348_c0), EC 2.3.1.179, 2.3.1.41
   H+ + Decanoyl-ACP + Malonyl-acyl-carrierprotein- -> CO2 + 3-oxododecanoyl-acp + ACP  (cytosol)
   Genes: NZ_AP017305_1_3548703_3549665 or NZ_AP017305_1_521563_522789
   KEGG R04963; MetaNetX MNXR109254

26. (3R)-3-Hydroxydodecanoyl-[acyl-carrier-protein]:NADP+ oxidoreductase (rxn05340_c0), EC 1.1.1.100
   NADP + D-3-Hydroxydodecanoyl-[acp] <-> H+ + NADPH + 3-oxododecanoyl-acp  (cytosol)
   Genes: NZ_AP017305_1_1519689_1518958
   KEGG R04964; MetaNetX MNXR94942

27. (3R)-3-Hydroxypalmitoyl-[acyl-carrier-protein] hydro-lyase (rxn05335_c0), EC 4.2.1.59, 4.2.1.58, 4.2.1.60, 4.2.1.61
   HMA <-> H2O + (2E)-Tetradecenoyl-[acp]  (cytosol)
   KEGG R04568; MetaNetX MNXR94879

28. Tetradecanoyl-[acyl-carrier protein]:malonyl-CoA C-acyltransferase(decarboxylating, oxoacyl- and enoyl-reducing) (rxn05323_c0), EC 1.3.1.9
   H+ + NADH + (2E)-Tetradecenoyl-[acp] -> NAD + Myristoyl-ACP  (cytosol)
   Genes: NZ_AP017305_1_5526272_5525502
   KEGG R04966; MetaNetX MNXR109255

29. Tetradecanoyl-[acyl-carrier protein]:malonyl-[acyl-carrier-protein] C-acyltransferase (decarboxylating) (rxn05344_c0), EC 2.3.1.179, 2.3.1.41
   H+ + Myristoyl-ACP + Malonyl-acyl-carrierprotein- -> CO2 + 3-oxohexadecanoyl-acp + ACP  (cytosol)
   Genes: NZ_AP017305_1_3548703_3549665 or NZ_AP017305_1_521563_522789
   KEGG R04968; MetaNetX MNXR109257

30. (3R)-3-Hydroxypalmitoyl-[acyl-carrier-protein]:NADP+ oxidoreductase (rxn05336_c0), EC 1.1.1.100
   NADP + R-3-hydroxypalmitoyl-acyl-carrierprotein- <-> H+ + NADPH + 3-oxohexadecanoyl-acp  (cytosol)
   Genes: NZ_AP017305_1_1519689_1518958
   KEGG R04543; MetaNetX MNXR94946

31. (3R)-3-Hydroxybutanoyl-[acyl-carrier protein]:NADP+ oxidoreductase (rxn05339_c0), EC 1.1.1.100
   NADP + (R)-3-Hydroxybutanoyl-[acyl-carrier protein] <-> H+ + NADPH + Acetoacetyl-ACP  (cytosol)
   Genes: NZ_AP017305_1_1519689_1518958
   KEGG R04533; MetaNetX MNXR94951

32. acyl-[acyl-carrier-protein]:NAD+ oxidoreductase (rxn05994_c0), EC 1.3.1.9
   H+ + NADH + trans-2,3-Dehydroacyl-[acyl-carrier protein] -> NAD + Acyl-[acyl-carrier protein]  (cytosol)
   Genes: NZ_AP017305_1_5526272_5525502
   KEGG R01403; MetaNetX MNXR106970

33. (3R)-3-Hydroxypalmitoyl-[acyl-carrier protein] hydro-lyase (rxn06698_c0), EC 4.2.1.59, 4.2.1.58, 4.2.1.60, 4.2.1.61
   R-3-hydroxypalmitoyl-acyl-carrierprotein- <-> H2O + 2-Hexadecenoyl-[acyl-carrier protein]  (cytosol)

34. rxn07579 (rxn07579_c0), EC 1.3.1.9
   H+ + NADH + (2E)-Octadecenoyl-[acp] -> NAD + Stearoyl-[acyl-carrier protein]  (cytosol)
   Genes: NZ_AP017305_1_5526272_5525502
   KEGG R07765; MetaNetX MNXR111353

35. 3-oxoacyl-[acyl-carrier-protein] synthase (n-C12:1) (rxn07997_c0), EC 2.3.1.179, 2.3.1.41
   H+ + Malonyl-acyl-carrierprotein- + cis-dec-3-enoyl-[acyl-carrier protein] -> CO2 + ACP + 3-oxo-cis-dodec-5-enoyl-[acyl-carrier protein]  (cytosol)
   Genes: NZ_AP017305_1_521563_522789

36. 3-oxoacyl-[acyl-carrier-protein] reductase (n-C12:1) (rxn07987_c0), EC 1.1.1.100
   H+ + NADPH + 3-oxo-cis-dodec-5-enoyl-[acyl-carrier protein] <-> NADP + (R)-3-hydroxy-cis-dodec-5-enoyl-[acyl-carrier protein]  (cytosol)
   Genes: NZ_AP017305_1_1519689_1518958

37. 3-hydroxyacyl-[acyl-carrier-protein] dehydratase (n-C12:1) (rxn07976_c0), EC 4.2.1.59, 4.2.1.58, 4.2.1.60, 4.2.1.61
   (R)-3-hydroxy-cis-dodec-5-enoyl-[acyl-carrier protein] -> H2O + trans-3-cis-5-dodecenoyl-[acyl-carrier protein]  (cytosol)

38. enoyl-[acyl-carrier-protein] reductase (NADH) (n-C12:1) (rxn08386_c0), EC 1.3.1.9
   H+ + NADH + trans-3-cis-5-dodecenoyl-[acyl-carrier protein] <-> NAD + cis-dodec-5-enoyl-[acyl-carrier protein]  (cytosol)
   Genes: NZ_AP017305_1_5526272_5525502

39. 3-oxoacyl-[acyl-carrier-protein] synthase (n-C14:1) (rxn07998_c0), EC 2.3.1.179, 2.3.1.41
   H+ + Malonyl-acyl-carrierprotein- + cis-dodec-5-enoyl-[acyl-carrier protein] -> CO2 + ACP + 3-oxo-cis-myristol-7-eoyl-[acyl-carrier protein]  (cytosol)
   Genes: NZ_AP017305_1_521563_522789

40. 3-oxoacyl-[acyl-carrier-protein] reductase (n-C14:1) (rxn07989_c0), EC 1.1.1.100
   H+ + NADPH + 3-oxo-cis-myristol-7-eoyl-[acyl-carrier protein] <-> NADP + (R)-3-hydroxy-cis-myristol-7-eoyl-[acyl-carrier protein]  (cytosol)
   Genes: NZ_AP017305_1_1519689_1518958

41. 3-hydroxyacyl-[acyl-carrier-protein] dehydratase (n-C14:1) (rxn07977_c0), EC 4.2.1.59, 4.2.1.58, 4.2.1.60, 4.2.1.61
   (R)-3-hydroxy-cis-myristol-7-eoyl-[acyl-carrier protein] -> H2O + trans-3-cis-7-myristoleoyl-[acyl-carrier protein]  (cytosol)

42. enoyl-[acyl-carrier-protein] reductase (NADH) (n-C14:1) (rxn08390_c0), EC 1.3.1.9
   H+ + NADH + trans-3-cis-7-myristoleoyl-[acyl-carrier protein] <-> NAD + Tetradecenoyl-ACP  (cytosol)
   Genes: NZ_AP017305_1_5526272_5525502

43. 3-oxoacyl-[acyl-carrier-protein] synthase (n-C16:1) (rxn08000_c0), EC 2.3.1.179, 2.3.1.41
   H+ + Malonyl-acyl-carrierprotein- + Tetradecenoyl-ACP -> CO2 + ACP + 3-oxo-cis-palm-9-eoyl-[acyl-carrier protein]  (cytosol)
   Genes: NZ_AP017305_1_521563_522789

44. 3-oxoacyl-[acyl-carrier-protein] reductase (n-C16:1) (rxn07991_c0), EC 1.1.1.100
   H+ + NADPH + 3-oxo-cis-palm-9-eoyl-[acyl-carrier protein] <-> NADP + (R)-3-hydroxy-cis-palm-9-eoyl-[acyl-carrier protein]  (cytosol)
   Genes: NZ_AP017305_1_1519689_1518958

45. 3-hydroxyacyl-[acyl-carrier-protein] dehydratase (n-C16:1) (rxn07978_c0), EC 4.2.1.59, 4.2.1.58, 4.2.1.60, 4.2.1.61
   (R)-3-hydroxy-cis-palm-9-eoyl-[acyl-carrier protein] -> H2O + trans-3-cis-9-palmitoleoyl-[acyl-carrier protein]  (cytosol)

46. enoyl-[acyl-carrier-protein] reductase (NADH) (n-C16:1) (rxn08394_c0), EC 1.3.1.9
   H+ + NADH + trans-3-cis-9-palmitoleoyl-[acyl-carrier protein] <-> NAD + Hexadecenoyl-ACP  (cytosol)
   Genes: NZ_AP017305_1_5526272_5525502

47. 3-oxoacyl-[acyl-carrier-protein] synthase (n-C18:1) (rxn08002_c0), EC 2.3.1.179, 2.3.1.41
   H+ + Malonyl-acyl-carrierprotein- + Hexadecenoyl-ACP -> CO2 + ACP + 3-oxo-cis-vacc-11-enoyl-[acyl-carrier protein]  (cytosol)
   Genes: NZ_AP017305_1_521563_522789

48. 3-oxoacyl-[acyl-carrier-protein] reductase (n-C18:1) (rxn07993_c0), EC 1.1.1.100
   H+ + NADPH + 3-oxo-cis-vacc-11-enoyl-[acyl-carrier protein] <-> NADP + (R)-3-hydroxy-cis-vacc-11-enoyl-[acyl-carrier protein]  (cytosol)
   Genes: NZ_AP017305_1_1519689_1518958

49. 3-hydroxyacyl-[acyl-carrier-protein] dehydratase (n-C18:1) (rxn07980_c0), EC 4.2.1.59, 4.2.1.58, 4.2.1.60, 4.2.1.61
   (R)-3-hydroxy-cis-vacc-11-enoyl-[acyl-carrier protein] -> H2O + trans-3-cis-11-vacceoyl-[acyl-carrier protein]  (cytosol)

50. enoyl-[acyl-carrier-protein] reductase (NADH) (n-C18:1) (rxn08398_c0), EC 1.3.1.9
   H+ + NADH + trans-3-cis-11-vacceoyl-[acyl-carrier protein] <-> NAD + Octadecenoyl-ACP  (cytosol)
   Genes: NZ_AP017305_1_5526272_5525502

51. b-ketoacyl synthetase (Iso-C14:0) (rxn13667_c0), EC 2.3.1.179, 2.3.1.41
   12 H+ + 8 NADPH + 4 Malonyl-acyl-carrierprotein- + Iso-C6:0 ACP -> 4 H2O + 4 CO2 + 8 NADP + 4 ACP + Iso-C14:0 ACP  (cytosol)
   Genes: NZ_AP017305_1_521563_522789

52. b-ketoacyl synthetase (Iso-C15:0) (rxn13668_c0), EC 2.3.1.179, 2.3.1.41
   12 H+ + 8 NADPH + 4 Malonyl-acyl-carrierprotein- + Iso-C7:0 ACP -> 4 H2O + 4 CO2 + 8 NADP + 4 ACP + iso-C15:0 ACP  (cytosol)
   Genes: NZ_AP017305_1_521563_522789

53. b-ketoacyl synthetase (C15:0) (rxn13669_c0), EC 2.3.1.179, 2.3.1.41
   15 H+ + 10 NADPH + 5 Malonyl-acyl-carrierprotein- + Fatty Acid (n-C5:0 ACP) -> 5 H2O + 5 CO2 + 10 NADP + 5 ACP + pentadecanoyl-ACP (n-C15:0ACP)  (cytosol)
   Genes: NZ_AP017305_1_521563_522789

54. b-ketoacyl synthetase (Iso-C16:0) (rxn13671_c0), EC 2.3.1.179, 2.3.1.41
   15 H+ + 10 NADPH + 5 Malonyl-acyl-carrierprotein- + Iso-C6:0 ACP -> 5 H2O + 5 CO2 + 10 NADP + 5 ACP + Iso-C16:0 ACP  (cytosol)
   Genes: NZ_AP017305_1_521563_522789

55. b-ketoacyl synthetase (C17:0) (rxn13673_c0), EC 2.3.1.179, 2.3.1.41
   18 H+ + 12 NADPH + 6 Malonyl-acyl-carrierprotein- + Fatty Acid (n-C5:0 ACP) -> 6 H2O + 6 CO2 + 12 NADP + 6 ACP + heptadecanoyl-ACP (n-C17:0ACP)  (cytosol)
   Genes: NZ_AP017305_1_521563_522789

56. MALONYL-ACPDECARBOX-RXN (rxn27984_c0), EC 2.3.1.179, 2.3.1.41
   H+ + Malonyl-acyl-carrierprotein- -> CO2 + Acetyl-ACP  (cytosol)
   Genes: NZ_AP017305_1_521563_522789

57. Acyl-[acyl-carrier-protein]:malonyl-[acyl-carrier-protein] C-acyltransferase (decarboxylating) (rxn05347_c0), EC 2.3.1.179, 2.3.1.41
   H+ + Malonyl-acyl-carrierprotein- + Acetyl-ACP -> CO2 + Acetoacetyl-ACP + ACP  (cytosol)
   Genes: NZ_AP017305_1_3548703_3549665 or NZ_AP017305_1_521563_522789
   KEGG R04355; MetaNetX MNXR100912